Nicotinate and nicotinamide metabolism in Ehrlichia chaffeensis str. Jax
Subsystem of 1249652.3 (emmamglass/Bacterial_Pathogens_GENRE_Database), a genome-scale metabolic model of Ehrlichia chaffeensis str. Jax. It holds 9 reactions and 8 genes.
The model file names no subsystems; reactions are grouped by the subsystem or pathway that their identifiers have in BiGG, VMH, KEGG or MetaCyc, so a group may be only a fragment of its pathway.
The model names genes by KEGG entries, such as saga:M5M_19155. These are probably homologs, not this organism's own genes.

1. Quinolinate Synthase (rxn20661_c), EC 2.5.1.72
   Iminoaspartate + Glycerone-phosphate → Quinolinate + 2 H2O + Phosphate + H+  (cytosol)
   Genes: saga:M5M_19155 or ech:ECH_0036

2. Atp:Nicotinamide-Nucleotide Adenylyltransferase, Nucleus (rxn35311_c), EC 2.7.7.1, 2.7.7.18
   Nicotinamide ribonucleotide + ATP ⇌ NAD + PPi  (cytosol)
   Genes: bbw:BDW_14125 or ech:ECH_0806

3. Rxnbwi-19.X (rxn38696_c), EC 2.7.1.23
   ATP + NAD ⇌ NADP + ADP + H+  (cytosol)
   Genes: ech:ECH_0225

4. Nicotinamide ribonucleotide phosphohydrolase (rxn30860_c), EC 3.1.3.5
   H2O + Nicotinamide ribonucleotide ⇌ N-Ribosylnicotinamide + Phosphate  (cytosol)
   Genes: echj:ECHJAX_0351

5. Nicotinamide-D-ribonucleotide amidohydrolase (rxn01669_c), EC 3.5.1.42
   H2O + Nicotinamide ribonucleotide ⇌ NH3 + Nicotinate ribonucleotide  (cytosol)
   Genes: echj:ECHJAX_0027

6. Atp:Nicotinamide-Nucleotide Adenylyltransferase, Nucleus (rxn35310_c), EC 2.7.7.1, 2.7.7.18
   Nicotinate ribonucleotide + ATP → Deamido-NAD + PPi  (cytosol)
   Genes: bbw:BDW_14125 or ech:ECH_0806

7. Nad(+) Synthetase (rxn32216_c), EC 6.3.1.5, 6.3.5.1
   ATP + NH3 + Deamido-NAD → NAD + PPi + AMP + 2 H+  (cytosol)
   Genes: ech:ECH_0822

8. Nicotinate D-ribonucleotide phosphohydrolase (rxn02400_c), EC 3.1.3.5
   H2O + Nicotinate ribonucleotide → Nicotinate D-ribonucleoside + Phosphate  (cytosol)
   Genes: echj:ECHJAX_0351

9. Nicotinamide D-ribonucleotide phosphoribohydrolase (rxn00940_c), EC 3.2.2.14, 3.2.2.6
   H2O + Nicotinamide ribonucleotide ⇌ Nicotinamide + H+ + ribose-5-phosphate  (cytosol)